SRR9205683.asm1 (Gibbons-Lab/2021_microbiome_course_data): Folate biosynthesis
Organism: an organism or community that the file does not name
7 reactions and 5 genes.
The model file names no subsystems; reactions are grouped by the subsystem or pathway that their identifiers have in BiGG, VMH, KEGG or MetaCyc, so a group may be only a fragment of its pathway.

- 4-aminobenzoate-glutamate + H2O + H+ ⇌ 4-Aminobenzoate + D-Glutamate in the cytosol. DACL, no gene assigned.
- 2 Amino 4 hydroxy 6 hydroxymethyl 7 8 dihydropteridine + 4-Aminobenzoate → Dihydropteroate + H2O in the cytosol. Dihydropteroate synthase, encoded by k141_62_217.
- Folate + H+ + Nicotinamide adenine dinucleotide - reduced → 7,8-Dihydrofolate + Nicotinamide adenine dinucleotide in the cytosol. Dihydrofolate:NAD+ oxidoreductase (EC 1.5.1.3), encoded by k141_23_85.
- Dihydroneopterin → 2 Amino 4 hydroxy 6 hydroxymethyl 7 8 dihydropteridine + Glycolaldehyde in the cytosol. Dihydroneopterin aldolase, encoded by k141_41_69 or k141_73_40.
- Chorismate + Ammonium → 4-amino-4-deoxychorismate + H2O in the cytosol. PABB (EC 2.6.1.85), encoded by k141_16_81.
- Folate + 2 H+ + 2 Nicotinamide adenine dinucleotide - reduced → 2 Nicotinamide adenine dinucleotide + 5,6,7,8-Tetrahydrofolate in the cytosol. 5,6,7,8-Tetrahydrofolate:NAD+ oxidoreductase (EC 1.5.1.3), encoded by k141_23_85.
- Folate + 2 H+ + 2 Nicotinamide adenine dinucleotide phosphate - reduced → 2 Nicotinamide adenine dinucleotide phosphate + 5,6,7,8-Tetrahydrofolate in the cytosol. 5,6,7,8-Tetrahydrofolate:NADP+ oxidoreductase (EC 1.5.1.3), encoded by k141_23_85.

Genes: k141_23_85, k141_41_69, k141_73_40, k141_62_217, k141_16_81